SRR9205995.asm1 (Gibbons-Lab/2021_microbiome_course_data): Energy Metabolism
Organism: an organism or community that the file does not name
3 reactions and 9 genes.
The model file names no subsystems; reactions are grouped by the subsystem or pathway that their identifiers have in BiGG, VMH, KEGG or MetaCyc, so a group may be only a fragment of its pathway.

reaction | equation | compartment | EC | gene rule | PMID
CYOO2pp: Cytochrome-c oxidase (2 protons translocated) periplasm | 2 Ferrocytochrome C [cytosol] + 4 H+ [cytosol] + 0.5 O2 [cytosol] => 2 Ferricytochrome c [cytosol] + H2O [cytosol] + 2 H+ [periplasm] | several | 1.9.3.1 | - | -
CYTMQOR3pp: Menaquinone cytochrome oxidoreductase (periplasmic) 3 proton translocated / 2e- | 2 Ferricytochrome c [cytosol] + H+ [cytosol] + Menaquinol 8 [cytosol] => 2 Ferrocytochrome C [cytosol] + 3 H+ [periplasm] + Menaquinone 8 [cytosol] | several | - | k141_38_113 and k141_6_73 and k141_6_74 | -
HYD2: Hydrogenase (menaquinone8: 2 protons) | Hydrogen [cytosol] + 2 H+ [cytosol] + Menaquinone 8 [cytosol] => 2 H+ [extracellular space] + Menaquinol 8 [cytosol] | several | - | k141_27_15 and k141_27_16 and k141_30_18 and k141_30_19 and k141_30_20 and k141_30_21 | -

Genes: k141_38_113, k141_6_73, k141_6_74, k141_27_15, k141_27_16, k141_30_18, k141_30_19, k141_30_20, k141_30_21